One subsystem of Path2Models BMID000000142585, a genome-scale metabolic model of Mycobacterium tuberculosis CTRI-2: 5 reactions and 4 genes.
The model assigns no subsystems; reactions are grouped by the KEGG pathway of their KEGG reaction, so a group may be only a fragment of its pathway. Arrows are two-way because the pipeline did not curate directions.

1. R02601, EC 4.2.1.-, 4.2.1.80
   H2O + 2-Hydroxy-2,4-pentadienoate <=> 4-hydroxy-2-oxopentanoate  (intracellular)
   Genes: MTCTRI2_3600
   KEGG R02601

2. 4-hydroxy-2-oxopentanoate pyruvate-lyase (acetaldehyde-forming), EC 4.1.3.39
   pyruvate + acetaldehyde <=> 4-hydroxy-2-oxopentanoate  (intracellular)
   Genes: MTCTRI2_3537 or MTCTRI2_3598
   KEGG R00750

3. acetaldehyde:NAD+ oxidoreductase (CoA-acetylating), EC 1.2.1.10
   H(+) + NADH(2-) + acetyl-CoA(4-) <=> CoA + acetaldehyde + NAD(+)  (intracellular)
   Genes: MTCTRI2_3599
   KEGG R00228

4. R05297, EC 4.2.1.132, 4.2.1.80
   2-Hydroxy-cis-hex-2,4-dienoate + H2O <=> 4-hydroxy-2-oxohexanoate  (intracellular)
   Genes: MTCTRI2_3600
   KEGG R05297, R05864

5. R05298, EC 4.1.3.-, 4.1.3.39
   pyruvate + propanal <=> 4-hydroxy-2-oxohexanoate  (intracellular)
   Genes: MTCTRI2_3537 or MTCTRI2_3598
   KEGG R05298

Genes: MTCTRI2_3537, MTCTRI2_3598, MTCTRI2_3600, MTCTRI2_3599

Subsystem: Xylene degradation